PlantCoreMetabolism v1.3.0 (ljs1002/Cannell-et-al-Marchantia-carbon-conversion-efficiency): formylTHF biosynthesis I
Organism: an organism or community that the file does not name
13 reactions.

reaction | equation | compartment | EC | gene rule | PMID
HOMOCYSMETB12_RXN_p: HOMOCYSMETB12-RXN:5-methyltetrahydrofolate--homocysteine S-methyltransferase | 5-METHYL-THF + HOMO-CYS → Tetrahydrofolate + L-Methionine | plastid | 2.1.1.13 | - | -
FORMATETHFLIG_RXN_p: FORMATETHFLIG-RXN:Formate--tetrahydrofolate ligase | Formate [plastid] + 0.1 aATP [plastid] + Tetrahydrofolate [plastid] + 0.9 ATP [plastid] + 0.4 H+ [plastid] → 0.8 ADP [plastid] + 0.2 aADP [plastid] + 10-FORMYL-THF [plastid] + 0.3 aPi [cytoplasm] + 0.7 Pi [cytoplasm] | several | 6.3.4.3 | - | -
FORMYLTHFDEFORMYL_RXN_p: FORMYLTHFDEFORMYL-RXN:Formyltetrahydrofolate deformylase | 10-FORMYL-THF + H2O → Tetrahydrofolate + H+ + Formate | plastid | 3.5.1.10 | - | -
GLYOHMETRANS_RXN_p: GLYOHMETRANS-RXN:NIL | L-Serine + Tetrahydrofolate ⇌ H2O + METHYLENE-THF + Glycine | plastid | 2.1.2.1 | - | -
HOMOCYSMETB12_RXN_c: HOMOCYSMETB12-RXN:5-methyltetrahydrofolate--homocysteine S-methyltransferase | HOMO-CYS + 5-METHYL-THF → L-Methionine + Tetrahydrofolate | cytoplasm | 2.1.1.13 | - | -
GLYOHMETRANS_RXN_c: GLYOHMETRANS-RXN:NIL | Tetrahydrofolate + L-Serine ⇌ H2O + METHYLENE-THF + Glycine | cytoplasm | 2.1.2.1 | - | -
1.5.1.20_RXN_c: 1.5.1.20-RXN:Methylenetetrahydrofolate reductase (NADPH) | NADH + METHYLENE-THF + H+ → 5-METHYL-THF + NAD | cytoplasm | 1.5.1.20 | - | -
METHYLENETHFDEHYDROG_NADP_RXN_c: METHYLENETHFDEHYDROG-NADP-RXN:Methylenetetrahydrofolate dehydrogenase (NADP+) | NADP + METHYLENE-THF → NADPH + 5-10-METHENYL-THF | cytoplasm | 1.5.1.5 | - | -
METHENYLTHFCYCLOHYDRO_RXN_c: METHENYLTHFCYCLOHYDRO-RXN:Methenyltetrahydrofolate cyclohydrolase | H2O + 5-10-METHENYL-THF → 10-FORMYL-THF + H+ | cytoplasm | 3.5.4.9 | - | -
DIHYDROFOLATEREDUCT_RXN_m: DIHYDROFOLATEREDUCT-RXN:Dihydrofolate reductase | NADPH + H+ + Dihydrofolate → Tetrahydrofolate + NADP | mitochondrion | 1.5.1.3 | - | -
GLYOHMETRANS_RXN_m: GLYOHMETRANS-RXN:NIL | Tetrahydrofolate + L-Serine ⇌ Glycine + H2O + METHYLENE-THF | mitochondrion | 2.1.2.1 | - | -
GCVMULTI_RXN_m: GCVMULTI-RXN:NIL | NAD + Tetrahydrofolate + Glycine → CARBON-DIOXIDE + NH3 + NADH + METHYLENE-THF | mitochondrion | - | - | -
THYMIDYLATESYN_RXN_m: THYMIDYLATESYN-RXN:Thymidylate synthase | METHYLENE-THF + dUMP → dTMP + Dihydrofolate | mitochondrion | 2.1.1.45 | - | -